One subsystem of Path2Models BMID000000142150, a genome-scale metabolic model of Deinococcus peraridilitoris (strain DSM 19664 / LMG 22246 / CIP 109416 / KR-200): 19 reactions and 19 genes.
The model assigns no subsystems; reactions are grouped by the KEGG pathway of their KEGG reaction, so a group may be only a fragment of its pathway. Arrows are two-way because the pipeline did not curate directions.

1. D-fructose-1,6-bisphosphate D-glyceraldehyde-3-phosphate-lyase (glycerone-phosphate-forming), EC 4.1.2.13
   D-fructofuranose 1,6-bisphosphate(4-) ⇌ D-glyceraldehyde 3-phosphate + glycerone phosphate  (intracellular)
   Genes: Deipe_1865

2. D-glyceraldehyde-3-phosphate:NAD+ oxidoreductase (phosphorylating), EC 1.2.1.12, 1.2.1.13, 1.2.1.59
   H(+) + NADH(2-) + 3-phosphonato-D-glyceroyl phosphate(4-) ⇌ D-glyceraldehyde 3-phosphate + NAD(+) + phosphate  (intracellular)
   Genes: Deipe_3693

3. D-glyceraldehyde-3-phosphate aldose-ketose-isomerase, EC 5.3.1.1
   glycerone phosphate ⇌ D-glyceraldehyde 3-phosphate  (intracellular)
   Genes: Deipe_3691

4. Sedoheptulose-7-phosphate:D-glyceraldehyde-3-phosphate glycolaldehyde transferase, EC 2.2.1.1
   sedoheptulose 7-phosphate(2-) + D-glyceraldehyde 3-phosphate ⇌ D-xylulose 5-phosphate(2-) + D-ribose 5-phosphate  (intracellular)
   Genes: Deipe_0776 or Deipe_2004

5. D-ribose-5-phosphate aldose-ketose-isomerase, EC 5.3.1.20, 5.3.1.6
   D-ribulose 5-phosphate(2-) ⇌ D-ribose 5-phosphate  (intracellular)
   Genes: Deipe_0258

6. D-Ribulose-5-phosphate 3-epimerase, EC 5.1.3.1
   D-xylulose 5-phosphate(2-) ⇌ D-ribulose 5-phosphate(2-)  (intracellular)
   Genes: Deipe_0256

7. D-Fructose 6-phosphate:D-glyceraldehyde-3-phosphate glycolaldehyde transferase, EC 2.2.1.1
   D-xylulose 5-phosphate(2-) + D-erythrose 4-phosphate(2-) ⇌ D-glyceraldehyde 3-phosphate + beta-D-fructofuranose 6-phosphate(2-)  (intracellular)
   Genes: Deipe_0776 or Deipe_2004

8. D-glyceraldehyde-3-phosphate:NADP+ oxidoreductase (phosphorylating), EC 1.2.1.13, 1.2.1.59
   H(+) + 3-phosphonato-D-glyceroyl phosphate(4-) + NADPH ⇌ NADP(+) + D-glyceraldehyde 3-phosphate + phosphate  (intracellular)
   Genes: Deipe_3693

9. (S)-malate:NADP+ oxidoreductase, EC 1.1.1.299, 1.1.1.82
   H(+) + oxaloacetate + NADPH ⇌ NADP(+) + (S)-malate  (intracellular)
   Genes: Deipe_0633

10. (S)-malate:NAD+ oxidoreductase, EC 1.1.1.299, 1.1.1.37, 1.1.1.38
   H(+) + NADH(2-) + oxaloacetate ⇌ NAD(+) + (S)-malate  (intracellular)
   Genes: Deipe_0633

11. (S)-malate:NAD+ oxidoreductase (decarboxylating), EC 1.1.1.38, 1.1.1.39, 1.1.1.40, 4.1.1.3
   NAD(+) + (S)-malate ⇌ NADH(2-) + CO(2) + pyruvate  (intracellular)
   Genes: Deipe_0812

12. ATP:oxaloacetate carboxy-lyase (transphosphorylating;phosphoenolpyruvate-forming), EC 4.1.1.49
   CO(2) + ADP + phosphoenolpyruvate ⇌ ATP + oxaloacetate  (intracellular)
   Genes: Deipe_3745 or Deipe_3321

13. L-Aspartate:2-oxoglutarate aminotransferase, EC 2.6.1.1
   oxaloacetate + L-glutamate ⇌ 2-oxoglutarate + L-aspartate(1-)  (intracellular)
   Genes: Deipe_3013

14. L-Alanine:2-oxoglutarate aminotransferase, EC 2.6.1.2
   pyruvate + L-glutamate ⇌ 2-oxoglutarate + L-alanine zwitterion  (intracellular)
   Genes: Deipe_0187 or Deipe_3713 or Deipe_3013

15. phosphate:oxaloacetate carboxy-lyase (adding phosphate;phosphoenolpyruvate-forming), EC 4.1.1.31
   H(+) + oxaloacetate + phosphate ⇌ CO(2) + H2O + phosphoenolpyruvate  (intracellular)
   Genes: Deipe_3321 or Deipe_3745

16. ATP:pyruvate,phosphate phosphotransferase, EC 2.7.9.1
   pyruvate + ATP + phosphate ⇌ H(+) + diphosphate(3-) + AMP + phosphoenolpyruvate  (intracellular)
   Genes: Deipe_2893

17. D-Fructose-1,6-bisphosphate 1-phosphohydrolase, EC 3.1.3.11
   H2O + D-fructofuranose 1,6-bisphosphate(4-) ⇌ beta-D-fructofuranose 6-phosphate(2-) + phosphate  (intracellular)
   Genes: Deipe_3103 or Deipe_0700 or Deipe_1876

18. Sedoheptulose 1,7-bisphosphate D-glyceraldehyde-3-phosphate-lyase, EC 4.1.2.-, 4.1.2.13
   D-erythrose 4-phosphate(2-) + glycerone phosphate ⇌ sedoheptulose 1,7-bisphosphate(4-)  (intracellular)
   Genes: Deipe_1865

19. ATP:3-phospho-D-glycerate 1-phosphotransferase, EC 2.7.2.3
   3-phosphonato-D-glyceroyl phosphate(4-) + ADP ⇌ 3-phospho-D-glycerate + ATP  (intracellular)
   Genes: Deipe_3692

Subsystem: Carbon fixation in photosynthetic organisms